ethylene biosynthesis II (microbes) in an organism or community that the file does not name
Subsystem of GCA_010120595.1 (dienerlab/2026_strain_course), a genome-scale metabolic model of an organism or community that the file does not name. It holds 6 reactions and 1 gene.

reaction | equation | compartment | EC | gene rule | PMID
L-Glutamate 5-semialdehyde:NAD+ oxidoreductase | H2O + NAD + L-Glutamate5-semialdehyde -> 2 H+ + NADH + L-Glutamate | cytosol | 1.2.1.88 | CP038020_1_1807 | -
(S)-1-pyrroline-5-carboxylate:NAD+ oxidoreductase | 2 H2O + NAD + 1-Pyrroline-5-carboxylate -> H+ + NADH + L-Glutamate | cytosol | 1.2.1.88 | CP038020_1_1807 | -
(S)-1-pyrroline-5-carboxylate:NADP+ oxidoreductase | 2 H2O + NADP + 1-Pyrroline-5-carboxylate -> H+ + NADPH + L-Glutamate | cytosol | 1.2.1.88 | CP038020_1_1807 | -
L-1-Pyrroline-3-hydroxy-5-carboxylate:NAD+ oxidoreductase | 2 H2O + NAD + 3-Hydroxy-L-1-pyrroline-5-carboxylate <-> H+ + NADH + 4-Hydroxy-L-glutamate | cytosol | 1.2.1.88 | CP038020_1_1807 | -
L-1-Pyrroline-3-hydroxy-5-carboxylate:NADP+ oxidoreductase | 2 H2O + NADP + 3-Hydroxy-L-1-pyrroline-5-carboxylate <-> H+ + NADPH + 4-Hydroxy-L-glutamate | cytosol | 1.2.1.88 | CP038020_1_1807 | -
L-erythro-4-Hydroxyglutamate:NAD+ oxidoreductase | 2 H+ + NADH + 4-Hydroxy-L-glutamate <-> H2O + NAD + L-4-Hydroxyglutamatesemialdehyde | cytosol | 1.2.1.88 | CP038020_1_1807 | -